L_lactis_NZ9000 (DriesClose/Validation-PaRMMoSaHN): ubiquinol-6 biosynthesis from 4-aminobenzoate (yeast)
Organism: an organism or community that the file does not name
4 reactions and 1 gene.

1. rxn03391, EC 2.1.1.201
   S-Adenosyl-L-methionine + 2-Hexaprenyl-6-methoxy-1,4-benzoquinone → H+ + S-Adenosyl-homocysteine + 2-Hexaprenyl-3-methyl-6-methoxy-1,4-benzoquinone  (cytosol)
   Genes: KDHFCO_03975

2. rxn03397_c0, EC 2.1.1.201
   S-Adenosyl-L-methionine + 2-Octaprenyl-6-methoxy-1,4-benzoquinone → H+ + S-Adenosyl-homocysteine + 2-Octaprenyl-3-methyl-6-methoxy-1,4-benzoquinone  (cytosol)
   Genes: KDHFCO_03975

3. 2-Octaprenyl-6-methoxy-benzoquinol methylase, EC 2.1.1.201
   S-Adenosyl-L-methionine + 2-Octaprenyl-6-methoxy-1,4-benzoquinol → H+ + S-Adenosyl-homocysteine + 2-Octaprenyl3-methyl-6-methoxy- 1,4-benzoquinol  (cytosol)
   Genes: KDHFCO_03975

4. R08774, EC 2.1.1.201
   S-Adenosyl-L-methionine + 2-Polyprenyl-6-methoxy-1,4-benzoquinone → H+ + S-Adenosyl-homocysteine + 2-Polyprenyl-3-methyl-6-methoxy-1,4-benzoquinone  (cytosol)
   Genes: KDHFCO_03975